Organism: Mus musculus
Category: Metabolite Pathway / Metabolic

Reactions among these elements
1. Dihydroxyacetone phosphate + NADH => Glycerol 3-phosphate + NAD; catalyst: Glycerol-3-phosphate dehydrogenase [NAD(+)], cytoplasmic (Gpd1)
2. Isoheneicosanoyl-CoA + Glycerol 3-phosphate => Coenzyme A + LysoPA(i-21:0/0:0); catalyst: Glycerol-3-phosphate acyltransferase (Gpam)
3. LysoPA(i-21:0/0:0) + Eicosanoyl-CoA => Coenzyme A + PA(i-21:0/20:0); catalyst: 1-Acyl-sn-glycerol-3-phosphate acyltransferase
4. PA(i-21:0/20:0) + Water => DG(i-21:0/20:0/0:0) + Phosphate; catalyst: Phosphatidate phosphatase
5. DG(i-21:0/20:0/0:0) + Isodocosanoyl-CoA => TG(i-21:0/20:0/i-22:0) + Coenzyme A; catalyst: Diacylglycerol O-acyltransferase

Proteins
Glycerol-3-phosphate dehydrogenase [NAD(+)], cytoplasmic (Gpd1, P13707)

Metabolites
Coenzyme A; DG(i-21:0/20:0/0:0); Dihydroxyacetone phosphate; Eicosanoyl-CoA; Glycerol 3-phosphate; Hydrogen Ion; Isodocosanoyl-CoA; Isoheneicosanoyl-CoA; LysoPA(i-21:0/0:0); NAD; NADH; PA(i-21:0/20:0); Phosphate; TG(i-21:0/20:0/i-22:0); Water

Description
A triglyceride (TG, triacylglycerol, TAG, or triacylglyceride) is an ester derived from glycerol and three fatty acids. Triglycerides are the main constituents of body fat in humans and other animals, as well as vegetable fat. They are also present in the blood to enable the bidirectional transference of adipose fat and blood glucose from the liver, and are a major component of human skin oils. (Wikipedia) De novo biosynthesis of triglycerides is also known as the phosphatidic acid pathway, and it is mainly associated with the liver and adipose tissue. All membrane-localized enzymes are coloured dark green in the image. First, dihydroxyacetone phosphate (or glycerone phosphate) from glycolysis is used by the cytosolic enzyme glycerol-3-phosphate dehydrogenase [NAD(+)] to synthesize sn-glycerol 3-phosphate. Second, the mitochondrial outer membrane enzyme glycerol-3-phosphate acyltransferase esterifies an acyl-group to the sn-1 position of sn-glycerol 3-phosphate to form 1-acyl-sn-glycerol 3-phosphate (lysophosphatidic acid or LPA). The next three steps are localized to the endoplasmic reticulum membrane. The enzyme 1-acyl-sn-glycerol-3-phosphate acyltransferase converts LPA into phosphatidic acid (1,2-diacyl-sn-glycerol 3-phosphate) by esterifying an acyl-group to the sn-2 position of the glycerol backbone. Next, magnesium-dependent phosphatidate phosphatase catalyzes the conversion of phosphatidic acid into diacylglycerol. Last, the enzyme diacylglycerol O-acyltransferase synthesizes triacylglycerol from diacylglycerol and a fatty acyl-CoA.

References
PMID 3027100, PMID 3755721, PMID 3015943, PMID 1721057, PMID 16682971, PMID 16141072, PMID 9299423, PMID 14656967, PMID 15367102, PMID 11792863, PMID 11138012, PMID 9789033

Pathway: De Novo Triacylglycerol Biosynthesis TG(i-21:0/20:0/i-22:0) (SMP0148262)